iJN678_Published (opencobra/cobratoolbox): Urea cycle and metabolism of amino groups
Organism: Synechocystis sp. PCC 6803
8 reactions and 9 genes.

- N2-Acetyl-L-ornithine + 2-Oxoglutarate ⇌ L-Glutamate + N-Acetyl-L-glutamate 5-semialdehyde in the cytosol. acetylornithine transaminase (EC 2.6.1.11), encoded by slr1022.
- NADP+ + Phosphate + N-Acetyl-L-glutamate 5-semialdehyde ⇌ H+ + NADPH + N-Acetyl-L-glutamyl 5-phosphate in the cytosol. N-acetyl-g-glutamyl-phosphate reductase (EC 1.2.1.38), encoded by sll0080.
- Acetyl-CoA + L-Glutamate → H+ + N-Acetyl-L-glutamate + CoA in the cytosol. N-acetylglutamate synthase (EC 2.3.1.35), encoded by sll1883.
- ATP + N-Acetyl-L-glutamate → ADP + N-Acetyl-L-glutamyl 5-phosphate in the cytosol. acetylglutamate kinase (EC 2.7.2.8), encoded by slr1898.
- L-Glutamate + N2-Acetyl-L-ornithine ⇌ N-Acetyl-L-glutamate + Ornithine in the cytosol. ornithine transacetylase reversible (EC 2.3.1.35), encoded by (sll1883) or (slr1653).
- ATP + L-Glutamate → ADP + L-Glutamate 5-phosphate in the cytosol. glutamate 5-kinase (EC 2.7.2.11), encoded by slr2035.
- H+ + NADPH + L-Glutamate 5-phosphate → NADP+ + Phosphate + L-Glutamate 5-semialdehyde in the cytosol. glutamate-5-semialdehyde dehydrogenase (EC 1.2.1.41), encoded by (sll0373) or (sll0461).
- 4-Aminobutanoate + 2-Oxoglutarate → L-Glutamate + Succinic semialdehyde in the cytosol. 4-aminobutyrate transaminase (EC 2.6.1.19), encoded by (slr1022) or (sll0017).

Genes: slr1898, sll1883, slr1022, sll0080, sll0017, sll0373, sll0461, slr2035, slr1653